Path2Models BMID000000141744: Styrene degradation
Organism: Desulfarculus baarsii (strain ATCC 33931 / DSM 2075 / VKM B-1802 / 2st14)
4 reactions and 2 genes.
The model assigns no subsystems; reactions are grouped by the KEGG pathway of their KEGG reaction, so a group may be only a fragment of its pathway. Arrows are two-way because the pipeline did not curate directions.

- H(+) + H2O + 2-phenylacetamide <=> H(+) + NH4(+) + phenylacetate in the intracellular. 2-phenylacetamide amidohydrolase (EC 3.5.1.4), encoded by Deba_2444. KEGG R02540.
- H2O + acrylamide <=> acrylate + NH4(+) in the intracellular. R05551 (EC 3.5.1.4, 3.5.1.49), encoded by Deba_2444 or MetaCyc_GH2J_2481_MONOMER. KEGG R05551.
- H(+) + 2 H2O + acrylonitrile <=> H(+) + acrylate + NH4(+) in the intracellular. Acrylonitrile aminohydrolase (EC 3.5.5.1, 3.5.5.5, 3.5.5.7), no gene assigned. KEGG R05358.
- H2O + acrylonitrile <=> acrylamide in the intracellular. acrylamide hydro-lyase (EC 4.2.1.66, 4.2.1.84), no gene assigned. KEGG R05379.

Genes: Deba_2444, MetaCyc_GH2J_2481_MONOMER